AGORA2 Clostridioides difficile 630: Xenobiotics metabolism
Organism: Clostridioides difficile 630
36 reactions and 35 genes.

1. 5-Amino-4-imidazole carboxylate synthase (AIZLCS)
   5-Aminoimidazole + CO2 <-> 4-Amino-5-imidazolecarboxylic acid + H+  (cytosol)
   Genes: aspD

2. alcophosphamide:NAD+ oxidoreductase (APOR)
   Aldophosphamide + H+ + NADH <-> Alcophosphamide + NAD+  (cytosol)
   Genes: WP_011861825.1 or CDIF630_RS16495 or WP_011861386.1 or CDIF630_RS16295 or CDIF630_RS12995 or CDIF630_RS02285 or CDIF630_RS16990 or WP_003435962.1

3. 2-carboxybenzaldehyde dehydrogenase (CBZALDDH)
   H2O + NAD+ + o-Formylbenzoic acid <-> 2 H+ + NADH + Phthalate  (cytosol)
   Genes: KNZ77_RS16025 or CDIF630_RS17645

4. 2-Hydroxy-6-oxo-6-(2-carboxyphenyl)-hexa-2,4-dienoate hydrolase (HOHDNTH)
   2-Hydroxy-6-oxo-6-(2-carboxyphenyl)-hexa-2,4-dienoate + H2O <-> H+ + 2-Oxopent-4-enoate + Phthalate  (cytosol)
   Genes: CDIF630_RS18745

5. 2-Hydroxy-6-oxo-(2-aminophenyl)-hexa-2,4-dienoate benzoylhydrolase (HOAPHDBH)
   2-Hydroxy-6-oxo-(2-aminophenyl)-hexa-2,4-dienoate + H2O <-> anthranilate + H+ + 2-Oxopent-4-enoate  (cytosol)
   Genes: CDIF630_RS18745

6. 2-Hydroxy-6-oxo-octa-2,4-dienoate acylhydrolase (HOODAH)
   2-Hydroxy-6-oxo-octa-2,4-dienoate + H2O <-> H+ + 2-Oxopent-4-enoate + Propionate  (cytosol)
   Genes: CDIF630_RS18745

7. Cyclohexylamine:oxygen oxidoreductase (deaminating) (CHAOR)
   Cyclohexylamine + H2O + O2 -> Cyclohexanone + Hydrogen peroxide + Ammonium  (cytosol)
   Genes: CDIF630_RS13140 or KNZ77_RS11635

8. 3-Carboxy-2-hydroxymuconate semialdehyde decarboxylase (CHMSADC)
   2-Hydroxymuconate semialdehyde + CO2 <-> 3-Carboxy-2-hydroxymuconate semialdehyde + H+  (cytosol)
   Genes: aspD

9. cyclic-imide amidohydrolase (decyclicizing) (CIAH)
   H2O + 2,5-Pyrroledione <-> H+ + Maleamate  (cytosol)
   Genes: CDIF630_RS17400 or WP_011861449.1 or CDIF630_RS11630 or hydA

10. Bis(4-chlorophenyl)methane carboxylase (CLPMC)
   Bis(4-chlorophenyl)methane + CO2 <-> Bis(4-chlorophenyl)acetate + H+  (cytosol)
   Genes: aspD

11. cis-3-Chloro-2-propene-1-ol:NAD+ oxidoreductase (CLPOR)
   cis-3-Chloro-2-propene-1-ol + NAD+ <-> cis-3-Chloroallyl aldehyde + H+ + NADH  (cytosol)
   Genes: WP_011861825.1 or CDIF630_RS16295 or CDIF630_RS12995 or WP_011861386.1 or CDIF630_RS16495 or CDIF630_RS16990 or CDIF630_RS02285 or WP_003435962.1

12. Cyromazine hydrolase (CMZNH)
   Cyclopropylmelamine + H2O + H+ <-> N-Cyclopropylammeline + Ammonium  (cytosol)
   Genes: CDIF630_RS19025 or WP_009889849.1 or KNZ77_RS17500 or CDIF630_RS10570

13. N-Cyclopropylammeline Hydrolase (CPAMLNH)
   N-Cyclopropylammeline + H2O + H+ <-> N-Cyclopropylammelide + Ammonium  (cytosol)
   Genes: KNZ77_RS17500 or CDIF630_RS10570 or CDIF630_RS19025 or WP_009889849.1

14. N-Cyclopropylammelide Hydrolase (CPALDH)
   N-Cyclopropylammelide + H2O + H+ <-> Cyanuric acid + Cyclopropylamine  (cytosol)
   Genes: CDIF630_RS19025 or WP_009889849.1 or KNZ77_RS17500 or CDIF630_RS10570

15. citalopram aldehyde:oxygen oxidoreductase (CPALDOR)
   Citalopram aldehyde + H2O + O2 -> Citalopram propionic acid + Hydrogen peroxide + H+  (cytosol)
   Genes: WP_011861447.1 or WP_011861444.1 or WP_009897245.1

16. 5-deoxy-5-fluorocytidine aminohydrolase (DOFCAH)
   5-Deoxy-5-fluorocytidine + H2O + H+ <-> 5-Deoxy-5-fluorouridine + Ammonium  (cytosol)
   Genes: CDIF630_RS04270

17. formaldehyde:NAD+ oxidoreductase (mycothiol-formylating) (FALDOR)
   formaldehyde + Mycothiol + NAD+ <-> H+ + NADH + S-Formylmycothiol  (cytosol)
   Genes: KNZ77_RS16025 or CDIF630_RS17645

18. 5-fluorouridine monophosphate:diphosphate phospho-alpha-D-ribosyl-transferase (FUMNPRT)
   5-Fluorouracil + H+ + 5-Phospho-alpha-D-ribose 1-diphosphate <-> 5-Fluorouridine monophosphate + Diphosphate  (cytosol)
   Genes: purF or CDIF630_RS01670

19. 2-Hydroxyisophthalate Decarboxylase (HIPDC)
   H+ + 2-Hydroxy-1,3-benzenedicarboxylic acid <-> CO2 + Salicylic acid, o-Hydroxybenzoic acid  (cytosol)
   Genes: aspD

20. Trichloroethanol:NAD+ Oxidoreductase (HMR_7038), EC 1.1.1.1
   Chloral Hydrate + H+ + NADH -> Trichloroethanol + H2O + NAD+  (cytosol)
   Genes: WP_003435962.1 or CDIF630_RS16990 or CDIF630_RS02285 or CDIF630_RS12995 or WP_011861386.1 or CDIF630_RS16295 or CDIF630_RS16495 or WP_011861825.1

21. 4-Hydroxymethylsalicylaldehyde: NAD+ Oxidoreductase (HMSALDOR)
   2-Hydroxy-4-hydroxymethyl-benzaldehyde + H2O + NAD+ <-> 4-Hydroxymethylsalicylate + 2 H+ + NADH  (cytosol)
   Genes: CDIF630_RS17645 or KNZ77_RS16025

22. 1-Hydroxy-2-naphthaldehyde: NAD+ Oxidoreductase (HNALDOR)
   1-Hydroxy-2-naphthaldehyde + H2O + NAD+ <-> 1-Hydroxy-2-naphthoate + 2 H+ + NADH  (cytosol)
   Genes: KNZ77_RS16025 or CDIF630_RS17645

23. 4-hydroxy-5-phenyltetrahydro-1,3-oxazin-2-one:NAD+ oxidoreductase (HPTHOOR)
   4-Hydroxy-5-phenyltetrahydro-1,3-oxazin-2-one + NAD+ <-> 5-Phenyl-1,3-oxazinane-2,4-dione + H+ + NADH  (cytosol)
   Genes: CDIF630_RS02285 or CDIF630_RS16990 or WP_003435962.1 or WP_011861825.1 or CDIF630_RS16495 or CDIF630_RS12995 or CDIF630_RS16295 or WP_011861386.1

24. Isopenicillin N epimerase?è (IPNE)
   Isopenicillin N <-> Penicillin N  (cytosol)
   Genes: KNZ77_RS16095 or CDIF630_RS17715

25. 4-Isopropenyl-2-oxy-cyclohexanecarboxyl-CoA Hydrolase (IPOCHCCOAH)
   4-Isopropenyl-2-ketocyclohexane-1-carboxyl-CoA + H2O <-> 3-Isopropenylpimelyl-CoA + H+  (cytosol)
   Genes: CDIF630_RS18745

26. ATP:5-methyldeoxycytidine-5-phosphate phosphotransferase (MDOCPPT)
   ATP + Deoxy-5-methylcytidylate <-> 5-Methyldeoxycytidine diphosphate + ADP  (cytosol)
   Genes: pyrH

27. 3-Methylsalicylaldehyde: NAD+ Oxidoreductase (MSALDOR)
   H2O + 2-Hydroxy-3-methylbenzaldehyde + NAD+ <-> 3-Methylsalicylate + 2 H+ + NADH  (cytosol)
   Genes: CDIF630_RS17645 or KNZ77_RS16025

28. 1-Naphthaldehyde: NAD+ Oxidoreductase (NPTHALDOR)
   1-Naphthaldehyde + H2O + NAD+ <-> alpha-Naphthoic acid + 2 H+ + NADH  (cytosol)
   Genes: CDIF630_RS17645 or KNZ77_RS16025

29. 2-Naphthaldehyde: NAD+ Oxidoreductase (NPTHLTOR)
   2-Naphthaldehyde + H2O + NAD+ <-> beta-Naphthoic acid + 2 H+ + NADH  (cytosol)
   Genes: KNZ77_RS16025 or CDIF630_RS17645

30. 6-oxocyclohex-1-ene-1-carbonyl-CoA hydrolase (decyclizing) (OCHCCOAH)
   6-Ketoxycyclohex-1-ene-1-carboxyl-CoA + 2 H2O <-> 3-Hydroxypimelyl-CoA + H+  (cytosol)
   Genes: CDIF630_RS18745

31. 6-Oxo-2-hydroxy-7-(4-chlorophenyl)-3,8,8-trichloroocta-2E,4E,7E-trienoate hydrolase (OHTCOTH)
   6-Oxo-2-hydroxy-7-(4-chlorophenyl)-3,8,8-trichloroocta-2E,4E,7E- trienoate + H2O <-> 2-(4-Chlorophenyl)-3,3-dichloropropenoate + H+ + 2-Hydroxy-3-chloropenta-2,4-dienoate  (cytosol)
   Genes: CDIF630_RS18745

32. Pentanamide amidohydrolase (PENTAMH)
   H2O + Pentanamide <-> Valeric Acid + Ammonium  (cytosol)
   Genes: WP_009896290.1

33. 2-phenyl-1,3-propanediol monocarbamate:NAD+ oxidoreductase (PPDMCOR)
   2-Phenyl-1,3-propanediol monocarbamate + NAD+ <-> 3-Carbamoyl-2-phenylpropionaldehyde + H+ + NADH  (cytosol)
   Genes: WP_011861825.1 or CDIF630_RS16495 or CDIF630_RS16295 or CDIF630_RS12995 or WP_011861386.1 or WP_003435962.1 or CDIF630_RS02285 or CDIF630_RS16990

34. Styrene-oxide isomerase (SOI)
   Styrene oxide <-> phenylacetaldehyde  (cytosol)
   Genes: KNZ77_RS17260

35. trans-3-Chloro-2-propene-1-ol:NAD+ oxidoreductase (TCLPOR)
   NAD+ + trans-3-Chloro-2-propene-1-ol <-> H+ + NADH + trans-3-Chloroallyl aldehyde  (cytosol)
   Genes: CDIF630_RS12995 or CDIF630_RS16295 or WP_011861386.1 or CDIF630_RS16495 or WP_011861825.1 or WP_003435962.1 or CDIF630_RS16990 or CDIF630_RS02285

36. ATP:viomycin O-phosphotransferase (VMCNPT)
   ATP + Viomycin <-> ADP + H+ + O-Phosphoviomycin  (cytosol)
   Genes: CDIF630_RS13500 or KNZ77_RS11990

Genes: aspD, WP_011861825.1, CDIF630_RS16495, WP_011861386.1, CDIF630_RS16295, CDIF630_RS12995, CDIF630_RS02285, CDIF630_RS16990, WP_003435962.1, KNZ77_RS16025, CDIF630_RS17645, CDIF630_RS13140, KNZ77_RS11635, CDIF630_RS17400, WP_011861449.1, CDIF630_RS11630, hydA, CDIF630_RS19025, WP_009889849.1, KNZ77_RS17500, CDIF630_RS10570, WP_011861447.1, WP_011861444.1, WP_009897245.1, CDIF630_RS04270, purF, CDIF630_RS01670, CDIF630_RS18745, KNZ77_RS16095, CDIF630_RS17715, pyrH, WP_009896290.1, KNZ77_RS17260, CDIF630_RS13500, KNZ77_RS11990